cis-genanyl-CoA degradation in an organism or community that the file does not name
Subsystem of MAG4 (Sahak212/metabolic_models), a genome-scale metabolic model of an organism or community that the file does not name. It holds 4 reactions and 3 genes.

1. Acetate:CoA ligase (AMP-forming) (rxn00175_c0), EC 6.2.1.1
   ATP + CoA + Acetate => PPi + H+ + AMP + Acetyl-CoA  (cytosol)
   Genes: contig_4_1006699_1008615
   KEGG R00235; MetaNetX MNXR95413

2. ATP:acetate adenylyltransferase (rxn00226_c0), EC 6.2.1.1
   ATP + Acetate => PPi + Acetyl adenylate  (cytosol)
   Genes: contig_4_1006699_1008615
   KEGG R00316; MetaNetX MNXR105307

3. acetyl adenylate:CoA acetyltransferase (rxn00176_c0), EC 6.2.1.1
   CoA + Acetyl adenylate => H+ + AMP + Acetyl-CoA  (cytosol)
   Genes: contig_4_1006699_1008615
   KEGG R00236; MetaNetX MNXR105304

4. geranoyl-CoA:carbon-dioxide ligase (ADP-forming) (rxn11569_c0), EC 6.4.1.5
   ATP + H2CO3 + Geranoyl-CoA <=> Phosphate + H+ + ADP + Isohexenyl-glutaconyl-CoA  (cytosol)
   Genes: contig_2_684948_686480 or contig_4_420252_421802
   KEGG R03494; MetaNetX MNXR108209

Genes: contig_4_1006699_1008615, contig_2_684948_686480, contig_4_420252_421802